1650661.0 (lanl/friendlyNets): Lysine biosynthesis
Organism: Clostridium phoceensis
14 reactions and 11 genes.
The model file names no subsystems; reactions are grouped by the subsystem or pathway that their identifiers have in BiGG, VMH, KEGG or MetaCyc, so a group may be only a fragment of its pathway.

1. N-Succinyl-LL-2,6-diaminoheptanedioate amidohydrolase (rxn01973_c0), EC 3.5.1.18
   N-Succinyl-L-2,6-diaminopimelate + H2O ⇌ Succinate + LL-2,6-Diaminopimelate  (cytosol)
   Genes: WP_050623160.1

2. LL-2,6-Diaminoheptanedioate 2-epimerase (rxn01974_c0), EC 5.1.1.7
   LL-2,6-Diaminopimelate ⇌ meso-2,6-Diaminopimelate  (cytosol)
   Genes: WP_050624964.1

3. UDP-N-acetylmuramoyl-L-alanyl-D-glutamate:(L)-meso-2,6-diaminoheptanedioate gamma-ligase (ADP-forming) (rxn02011_c0), EC 6.3.2.13
   UDP-N-acetylmuramoyl-L-alanyl-D-glutamate + ATP + meso-2,6-Diaminopimelate → UDP-N-acetylmuramoyl-L-alanyl-D-gamma-glutamyl-meso-2-6-diaminopimelate + ADP + Phosphate + H+  (cytosol)
   Genes: WP_082203634.1

4. UDP-N-acetylmuramoyl-L-alanyl-D-glutamyl-meso-2,6-diaminoheptanedioate:D-alanyl-D-alanine ligase(ADP-forming) (rxn03164_c0), EC 6.3.2.10, 6.3.2.15
   ATP + Ala-Ala + UDP-N-acetylmuramoyl-L-alanyl-D-gamma-glutamyl-meso-2-6-diaminopimelate → ADP + Phosphate + H+ + UDP-N-acetylmuramoyl-L-alanyl-D-glutamyl-6-carboxy-L-lysyl-D-alanyl- D-alanine  (cytosol)
   Genes: WP_050624654.1

5. meso-2,6-diaminoheptanedioate carboxy-lyase (L-lysine-forming) (rxn00313_c0), EC 4.1.1.20
   H+ + meso-2,6-Diaminopimelate → CO2 + L-Lysine  (cytosol)
   Genes: WP_050625428.1

6. N6-Acetyl-LL-2,6-diaminoheptanedioate amidohydrolase (rxn01972_c0), EC 3.5.1.47
   N-acetyl-LL-2,6-diaminopimelate + H2O ⇌ Acetate + LL-2,6-Diaminopimelate  (cytosol)
   Genes: WP_050622976.1

7. LL-2,6-diaminoheptanedioate:2-oxoglutarate aminotransferase (rxn07441_c0), EC 2.6.1.83
   2-Oxoglutarate + LL-2,6-Diaminopimelate → tetrahydrodipicolinate + H2O + L-Glutamate + H+  (cytosol)
   Genes: WP_050624965.1

8. Acetyl-L,L-diaminopimelate aminotransferase (rxn03086_c0), EC 2.6.1.-
   L-2-Acetamido-6-oxopimelate + L-Glutamate → 2-Oxoglutarate + N-acetyl-LL-2,6-diaminopimelate  (cytosol)

9. 2,3,4,5-Tetrahydrodipicolinate:NADP+ oxidoreductase (rxn02929_c0), EC 1.3.1.26
   NADP + tetrahydrodipicolinate ⇌ NADPH + H+ + Dihydrodipicolinate  (cytosol)
   Genes: WP_050624718.1

10. 2,3,4,5-tetrahydrodipicolinate:NADP+ 4-oxidoreductase (rxn39452_c0)
   H2O + NADP + tetrahydrodipicolinate ⇌ NADPH + H+ + (2S,4S)-4-Hydroxy-2,3,4,5-tetrahydrodipicolinate  (cytosol)
   Genes: WP_050624718.1

11. L-aspartate-4-semialdehyde hydro-lyase [adding pyruvate and cyclizing; (2S,4S)-4-hydroxy-2,3,4,5-tetrahydrodipicolinate-forming] (rxn40037_c0), EC 4.3.3.7
   Pyruvate + L-Aspartate4-semialdehyde ⇌ (2S,4S)-4-Hydroxy-2,3,4,5-tetrahydrodipicolinate + H2O + H+  (cytosol)
   Genes: WP_077138759.1 or WP_050624719.1 or WP_050622554.1

12. 2,3,4,5-tetrahydrodipicolinate:NAD+ 4-oxidoreductase (rxn39451_c0), EC 1.17.1.8
   H2O + NAD + tetrahydrodipicolinate ⇌ NADH + H+ + (2S,4S)-4-Hydroxy-2,3,4,5-tetrahydrodipicolinate  (cytosol)
   Genes: WP_050624718.1

13. Acetyl-CoA:L-2,3,4,5-tetrahydrodipicolinate N2-acetyltransferase (rxn03030_c0), EC 2.3.1.89
   H2O + Acetyl-CoA + tetrahydrodipicolinate → CoA + L-2-Acetamido-6-oxopimelate  (cytosol)

14. rxn03012 (rxn03012_c0), EC 3.5.99.-
   L-2-Amino-6-oxopimelate → H2O + H+ + tetrahydrodipicolinate  (cytosol)